Terpenoid backbone biosynthesis in Escherichia coli DEC10D
Subsystem of AGORA2 Escherichia coli DEC10D, a genome-scale metabolic model of Escherichia coli DEC10D, version 2.01. It holds 20 reactions and 16 genes.

1. 1-deoxy-D-xylulose 5-phosphate synthase (DXPS), EC 4.1.3.37
   Glyceraldehyde 3-phosphate + H+ + Pyruvate → CO2 + 1-deoxy-D-xylulose 5-phosphate  (cytosol)
   Genes: 868183.3.452.peg

2. 1-deoxy-D-xylulose reductoisomerase, reversible (DXPRIr), EC 1.1.1.267
   1-deoxy-D-xylulose 5-phosphate + H+ + NADPH ⇌ 2-C-methyl-D-erythritol 4-phosphate + NADP+  (cytosol)
   Genes: BE96_RS00370 or WP_000811923.1

3. 2-C-methyl-D-erythritol 4-phosphate cytidylyltransferase (MEPCT), EC 2.7.7.60
   2-C-methyl-D-erythritol 4-phosphate + CTP + H+ → 4-(cytidine 5-diphospho)-2-C-methyl-D-erythritol + Diphosphate  (cytosol)
   Genes: BE96_RS18045 or WP_000246138.1

4. 4-(cytidine 5-diphospho)-2-C-methyl-D-erythritol kinase (CDPMEK), EC 2.7.1.148
   4-(cytidine 5-diphospho)-2-C-methyl-D-erythritol + ATP → 2-phospho-4-(cytidine 5-diphospho)-2-C-methyl-D-erythritol + ADP + H+  (cytosol)
   Genes: BE96_RS08265

5. 2-C-methyl-D-erythritol 2,4-cyclodiphosphate synthase (MECDPS), EC 4.6.1.12
   2-phospho-4-(cytidine 5-diphospho)-2-C-methyl-D-erythritol → 2-C-methyl-D-erythritol 2,4-cyclodiphosphate + CMP  (cytosol)
   Genes: WP_001219242.1 or BE96_RS18040

6. 2C-methyl-D-erythritol 2,4 cyclodiphosphate dehydratase (MECDPDH2), EC 1.17.7.1
   2-C-methyl-D-erythritol 2,4-cyclodiphosphate + NADH → 1-hydroxy-2-methyl-2-(E)-butenyl 4-diphosphate + H2O + NAD+  (cytosol)
   Genes: BE96_RS16800

7. 1-hydroxy-2-methyl-2-(E)-butenyl 4-diphosphate reductase (dmpp) (DMPPS), EC 1.17.1.2
   1-hydroxy-2-methyl-2-(E)-butenyl 4-diphosphate + H+ + NADH → Dimethylallyl diphosphate + H2O + NAD+  (cytosol)
   Genes: BE96_RS27605 or WP_001166395.1

8. Dimethylallyl-diphosphate:aspulvinone-E dimethylallyltransferase (DMADPMAT)
   Aspulvinone E + 2 Dimethylallyl diphosphate ⇌ Aspulvinone H + 2 Diphosphate  (cytosol)
   Genes: BE96_RS25040

9. 4-hydroxy-3-methylbut-2-enyl diphosphate reductase (NADP), reversible (DMPPS2r), EC 1.17.1.2
   1-hydroxy-2-methyl-2-(E)-butenyl 4-diphosphate + H+ + NADPH ⇌ Dimethylallyl diphosphate + H2O + NADP+  (cytosol)
   Genes: BE96_RS27605 or WP_001166395.1

10. dimethylallyl-diphosphate:leachianone-G 2-dimethylallyltransferase (LCNGDMAT)
   Dimethylallyl diphosphate + Leachianone G ⇌ Diphosphate + Sophoraflavanone G  (cytosol)
   Genes: BE96_RS26065

11. dimethylallyl-diphosphate:naringenin 8-dimethylallyltransferase (NGNDMAT)
   Dimethylallyl diphosphate + Naringenin ⇌ Flavaprenin + Diphosphate  (cytosol)
   Genes: BE96_RS22295

12. 1-hydroxy-2-methyl-2-(E)-butenyl 4-diphosphate reductase (ipdp) (IPDPS), EC 1.17.1.2
   1-hydroxy-2-methyl-2-(E)-butenyl 4-diphosphate + H+ + NADH → H2O + Isopentenyl diphosphate + NAD+  (cytosol)
   Genes: BE96_RS27605 or WP_001166395.1

13. geranylgeranyltranstransferase (GGTT), EC 2.5.1.81
   2-trans,6-trans,10-trans-geranylgeranyl diphosphate(3-) + Isopentenyl diphosphate → all-trans-Pentaprenyl diphosphate + Diphosphate  (cytosol)
   Genes: BE96_RS20695

14. trans-pentaprenyltranstransferase (PPTT), EC 2.5.1.90
   Isopentenyl diphosphate + all-trans-Pentaprenyl diphosphate → all-trans-Hexaprenyl diphosphate + Diphosphate  (cytosol)
   Genes: BE96_RS20695

15. trans-hexaprenyltranstransferase (HEXTT), EC 2.5.1.30
   all-trans-Hexaprenyl diphosphate + Isopentenyl diphosphate → all-trans-Heptaprenyl diphosphate + Diphosphate  (cytosol)
   Genes: BE96_RS20695

16. all-trans-Heptaprenyltransferase (HETT), EC 2.5.1.90
   all-trans-Heptaprenyl diphosphate + Isopentenyl diphosphate → all-trans-Octaprenyl diphosphate + Diphosphate  (cytosol)
   Genes: BE96_RS20695

17. prenyl transferase (PREN), EC 2.5.1.30
   Farnesyl diphosphate + 4 Isopentenyl diphosphate → all-trans-Heptaprenyl diphosphate + 4 Diphosphate  (cytosol)

18. isopentenyl-diphosphateNAD(P)+ oxidoreductase (IPDPS2), EC 1.17.1.2
   1-hydroxy-2-methyl-2-(E)-butenyl 4-diphosphate + H+ + NADPH → H2O + Isopentenyl diphosphate + NADP+  (cytosol)
   Genes: BE96_RS27605 or WP_001166395.1

19. S-prenyl-L-cysteine:oxygen oxidoreductase (PCYSOR)
   H2O + O2 + Prenyl-L-cysteine → L-cysteine + Hydrogen peroxide + Prenal  (cytosol)
   Genes: WP_001295196.1

20. solanesyl-diphosphate:4-hydroxybenzoate nonaprenyltransferase (SDPNPT)
   4-hydroxybenzoate + all-trans-Nonaprenyl diphosphate; solanesyl diphosphate ⇌ Nonaprenyl-4-hydroxybenzoate + Diphosphate  (cytosol)
   Genes: BE96_RS25040